glycogen biosynthesis I (from ADP-D-Glucose) in an organism or community that the file does not name
Subsystem of L_lactis_NZ9000 (DriesClose/Validation-PaRMMoSaHN), a genome-scale metabolic model of an organism or community that the file does not name. It holds 10 reactions and 4 genes.

1. ATP:alpha-D-glucose-1-phosphate adenylyltransferase (rxn00695_c0), EC 2.7.7.27
   ATP + Glucose-1-phosphate <-> PPi + ADPglucose  (cytosol)
   Genes: KDHFCO_09690
   KEGG R00948; MetaNetX MNXR100243

2. glycogen synthase (ADPGlc) (rxn08615_c0), EC 2.4.1.21
   ADPglucose + glycogen(n-1) -> ADP + Glycogen  (cytosol)
   Genes: KDHFCO_09680

3. 1,4-alpha-glucan branching enzyme (rxn09399_c0), EC 2.4.1.18
   Amylose <-> Glycogen  (cytosol)
   Genes: KDHFCO_00840

4. alpha-D-Glucose 1-phosphate 1,6-phosphomutase (rxn00704_c0), EC 5.4.2.2, 2.7.5.1
   Glucose-1-phosphate <-> D-glucose-6-phosphate  (cytosol)
   KEGG R08639; MetaNetX MNXR102548

5. D-Ribose 1,5-phosphomutase (rxn00778_c0), EC 5.4.2.7, 2.7.5.6
   Ribose 1-phosphate <-> ribose-5-phosphate  (cytosol)
   Genes: KDHFCO_08300
   MetaNetX MNXR106810

6. alpha-D-Hexose 1-phosphate 1,6-phosphomutase (rxn02379_c0), EC 5.4.2.2, 2.7.5.1
   alpha-D-Hexose 1-phosphate <-> alpha-D-Hexose 6-phosphate  (cytosol)
   KEGG R03319; MetaNetX MNXR108091

7. 1,4-alpha-glucan branching enzyme (glycogen -> bglycogen) (rxn08605_c0), EC 2.4.1.18
   branching glycogen -> Glycogen  (cytosol)
   Genes: KDHFCO_00840

8. alpha-D-glucose 1,6-phosphomutase (rxn12204_c0), EC 5.4.2.2, 2.7.5.1
   Glucose-1-phosphate <-> beta-D-Glucose 6-phosphate  (cytosol)

9. D-Ribose 1,5-phosphomutase (rxn15115_c0), EC 5.4.2.7, 2.7.5.6
   Ribose 1-phosphate <-> alpha-D-Ribose 5-phosphate  (cytosol)
   Genes: KDHFCO_08300

10. rxn90051_c0, EC 2.4.1.21
   H2O + 4 ATP + 4 Glucose-1-phosphate -> 4 PPi + 4 ADP + glycogen(n-1)  (cytosol)
   Genes: KDHFCO_09680